One subsystem of Generated by homology with MetaCyc database (JunGeng/Microbiota-D3), a genome-scale metabolic model of Edwardsiella tarda: 9 reactions and 8 genes.

1. UDP reductase, EC 1.17.4.1
   Red-Thioredoxin + UDP => dUDP + Ox-Thioredoxin + H2O  (system)
   Genes: nrdB [WP_005288097.1]

2. dUDP kinase, EC 2.7.4.6
   ATP + dUDP => ADP + dUTP  (system)
   Genes: ndk [WP_005289558.1]

3. dUTP diphosphatase;dUTP pyrophosphohydrolase;deoxyuridine 5'-triphosphate nucleotidohydrolase;deoxyuridine triphosphatase, EC 3.6.1.23, 3.6.1.9
   dUTP + H2O => dUMP + diphosphate + H+  (system)
   Genes: dut [WP_005290054.1] or nudI [WP_005295599.1]

4. dTMP synthase;thymidylate synthase;5,10-methylenetetrahydrofolate:dUMP C-methyltransferase, EC 2.1.1.45
   dUMP + (-)CH2H4folate => DIHYDROFOLATE-GLU-N + dTMP  (system)
   Genes: thyA [WP_005282836.1]

5. thymidylate kinase;dTMP kinase, EC 2.7.4.12, 2.7.4.13, 2.7.4.9
   ATP + dTMP => ADP + dTDP  (system)
   Genes: tmk [WP_005287275.1]

6. dTDP kinase, EC 2.7.4.6
   ATP + dTDP => ADP + dTTP  (system)
   Genes: adk [WP_005283578.1] or ndk [WP_005289558.1]

7. CDP reductase, EC 1.17.4.1
   CDP + Red-Thioredoxin => dCDP + Ox-Thioredoxin + H2O  (system)
   Genes: nrdB [WP_005288097.1]

8. dCDP kinase, EC 2.7.4.6
   ATP + dCDP => ADP + dCTP  (system)
   Genes: adk [WP_005283578.1] or ndk [WP_005289558.1]

9. dCTP deaminase, EC 3.5.4.13
   dCTP + H+ + H2O => ammonium + dUTP  (system)
   Genes: dcd [WP_005284107.1]

Subsystem: superpathway of pyrimidine deoxyribonucleotides de novo biosynthesis (E. coli)